A KEGG organism pathway
Organism: Hydrogenovibrio marinus (Prokaryotes > Bacteria > other Gammaproteobacteria > Hydrogenovibrio)
The steps and any description are KEGG's general ones. This genome's genes are matched to them by orthology.

Reaction sequence 1:
1) Pyruvate => (S)-2-Acetolactate. (S)-2-Acetolactate + CO2 <=> 2 Pyruvate (R00226, EC 2.2.1.6). Catalysed by acetolactate synthase I/II/III large subunit: ilvB_1 (HVMH_0048), HVMH_0578, ilvB_2 (HVMH_1664), HVMH_2205; acetolactate synthase I/III small subunit: ilvH (HVMH_1663).
2) (S)-2-Acetolactate <=> 3-Hydroxy-3-methyl-2-oxobutanoic acid (R05071, EC 1.1.1.86). Catalysed by ketol-acid reductoisomerase: ilvC (HVMH_1662).
3) 3-Hydroxy-3-methyl-2-oxobutanoic acid => (R)-2,3-Dihydroxy-3-methylbutanoate. (R)-2,3-Dihydroxy-3-methylbutanoate + NADP+ <=> 3-Hydroxy-3-methyl-2-oxobutanoic acid + NADPH + H+ (R04440, EC 1.1.1.86). Catalysed by ketol-acid reductoisomerase: ilvC.
  Alternative to steps 2-3: (S)-2-Acetolactate => (R)-2,3-Dihydroxy-3-methylbutanoate. (R)-2,3-Dihydroxy-3-methylbutanoate + NADP+ <=> (S)-2-Acetolactate + NADPH + H+ (R04439, EC 1.1.1.86). Catalysed by ketol-acid reductoisomerase: ilvC.
4) (R)-2,3-Dihydroxy-3-methylbutanoate => 3-Methyl-2-oxobutanoic acid. (R)-2,3-Dihydroxy-3-methylbutanoate <=> 3-Methyl-2-oxobutanoic acid + H2O (R04441, EC 4.2.1.9). Catalysed by dihydroxy-acid dehydratase: ilvD (HVMH_0737).
5) 3-Methyl-2-oxobutanoic acid <=> L-Valine. L-Valine + 2-Oxoglutarate <=> 3-Methyl-2-oxobutanoic acid + L-Glutamate (R01214, EC 2.6.1.42). Catalysed by branched-chain amino acid aminotransferase: ilvE_1 (HVMH_0672), ilvE_2 (HVMH_1078).
6) New starting compound: 2-Oxobutanoate => (S)-2-Aceto-2-hydroxybutanoate. Pyruvate + 2-Oxobutanoate <=> (S)-2-Aceto-2-hydroxybutanoate + CO2 (R08648, EC 2.2.1.6). Catalysed by acetolactate synthase I/II/III large subunit: ilvB_1, HVMH_0578, ilvB_2, HVMH_2205; acetolactate synthase I/III small subunit: ilvH.
7) (S)-2-Aceto-2-hydroxybutanoate <=> (R)-3-Hydroxy-3-methyl-2-oxopentanoate (R05069, EC 1.1.1.86). Catalysed by ketol-acid reductoisomerase: ilvC.
8) (R)-3-Hydroxy-3-methyl-2-oxopentanoate => (R)-2,3-Dihydroxy-3-methylpentanoate. (R)-2,3-Dihydroxy-3-methylpentanoate + NADP+ <=> (R)-3-Hydroxy-3-methyl-2-oxopentanoate + NADPH + H+ (R05068, EC 1.1.1.86). Catalysed by ketol-acid reductoisomerase: ilvC.
9) (R)-2,3-Dihydroxy-3-methylpentanoate => (S)-3-Methyl-2-oxopentanoic acid. (R)-2,3-Dihydroxy-3-methylpentanoate <=> (S)-3-Methyl-2-oxopentanoic acid + H2O (R05070, EC 4.2.1.9). Catalysed by dihydroxy-acid dehydratase: ilvD.
10) (S)-3-Methyl-2-oxopentanoic acid <=> L-Isoleucine. L-Isoleucine + 2-Oxoglutarate <=> (S)-3-Methyl-2-oxopentanoic acid + L-Glutamate (R02199, EC 2.6.1.42). Catalysed by branched-chain amino acid aminotransferase: ilvE_1, ilvE_2.

Reaction sequence 2:
1) L-Aspartate => 4-Phospho-L-aspartate. ATP + L-Aspartate <=> ADP + 4-Phospho-L-aspartate (R00480, EC 2.7.2.4). Catalysed by aspartate kinase: HVMH_0178, lysC (HVMH_1788).
2) 4-Phospho-L-aspartate => L-Aspartate 4-semialdehyde. L-Aspartate 4-semialdehyde + Orthophosphate + NADP+ <=> 4-Phospho-L-aspartate + NADPH + H+ (R02291, EC 1.2.1.11). Catalysed by aspartate-semialdehyde dehydrogenase: asd (HVMH_1592).
3) L-Aspartate 4-semialdehyde => (2S,4S)-4-Hydroxy-2,3,4,5-tetrahydrodipicolinate. L-Aspartate 4-semialdehyde + Pyruvate <=> (2S,4S)-4-Hydroxy-2,3,4,5-tetrahydrodipicolinate + H2O (R10147, EC 4.3.3.7). Catalysed by 4-hydroxy-tetrahydrodipicolinate synthase: dapA (HVMH_0777).
4) (2S,4S)-4-Hydroxy-2,3,4,5-tetrahydrodipicolinate => 2,3,4,5-Tetrahydrodipicolinate. 2,3,4,5-Tetrahydrodipicolinate + NAD+ + H2O <=> (2S,4S)-4-Hydroxy-2,3,4,5-tetrahydrodipicolinate + NADH + H+ (R04198, EC 1.17.1.8). Catalysed by 4-hydroxy-tetrahydrodipicolinate reductase: dapB (HVMH_1709). Alternatively: 2,3,4,5-Tetrahydrodipicolinate + NADP+ + H2O <=> (2S,4S)-4-Hydroxy-2,3,4,5-tetrahydrodipicolinate + NADPH + H+ (R04199, EC 1.17.1.8). Catalysed by 4-hydroxy-tetrahydrodipicolinate reductase: dapB.
5) 2,3,4,5-Tetrahydrodipicolinate => N-Succinyl-2-L-amino-6-oxoheptanedioate. Succinyl-CoA + 2,3,4,5-Tetrahydrodipicolinate + H2O <=> CoA + N-Succinyl-2-L-amino-6-oxoheptanedioate (R04365, EC 2.3.1.117). Catalysed by 2,3,4,5-tetrahydropyridine-2,6-dicarboxylate N-succinyltransferase: dapD (HVMH_1292).
6) N-Succinyl-2-L-amino-6-oxoheptanedioate => N-Succinyl-LL-2,6-diaminoheptanedioate. N-Succinyl-LL-2,6-diaminoheptanedioate + 2-Oxoglutarate <=> N-Succinyl-2-L-amino-6-oxoheptanedioate + L-Glutamate (R04475, EC 2.6.1.17). Catalysed by acetylornithine/N-succinyldiaminopimelate aminotransferase: argD (HVMH_0671).
7) N-Succinyl-LL-2,6-diaminoheptanedioate => LL-2,6-Diaminoheptanedioate. N-Succinyl-LL-2,6-diaminoheptanedioate + H2O <=> Succinate + LL-2,6-Diaminoheptanedioate (R02734, EC 3.5.1.18). Catalysed by succinyl-diaminopimelate desuccinylase: dapE (HVMH_1294).
8) LL-2,6-Diaminoheptanedioate <=> meso-2,6-Diaminoheptanedioate (R02735, EC 5.1.1.7). Catalysed by diaminopimelate epimerase: dapF (HVMH_1975).
9) meso-2,6-Diaminoheptanedioate => L-Lysine. meso-2,6-Diaminoheptanedioate <=> L-Lysine + CO2 (R00451, EC 4.1.1.20). Catalysed by diaminopimelate decarboxylase: lysA (HVMH_0413).

Reaction sequence 3:
1) Phosphoenolpyruvate + D-Erythrose 4-phosphate => 2-Dehydro-3-deoxy-D-arabino-heptonate 7-phosphate. Phosphoenolpyruvate + D-Erythrose 4-phosphate + H2O <=> 2-Dehydro-3-deoxy-D-arabino-heptonate 7-phosphate + Orthophosphate (R01826, EC 2.5.1.54). Catalysed by 3-deoxy-7-phosphoheptulonate synthase: aroG (HVMH_1449).
2) 2-Dehydro-3-deoxy-D-arabino-heptonate 7-phosphate => 3-Dehydroquinate. 2-Dehydro-3-deoxy-D-arabino-heptonate 7-phosphate <=> 3-Dehydroquinate + Orthophosphate (R03083, EC 4.2.3.4). Catalysed by 3-dehydroquinate synthase: aroB (HVMH_2248).
3) 3-Dehydroquinate => 3-Dehydroshikimate. 3-Dehydroquinate <=> 3-Dehydroshikimate + H2O (R03084, EC 4.2.1.10). Catalysed by 3-dehydroquinate dehydratase II: aroQ1 (HVMH_1940).
4) 3-Dehydroshikimate => Shikimate. Shikimate + NADP+ <=> 3-Dehydroshikimate + NADPH + H+ (R02413, EC 1.1.1.25). Catalysed by shikimate dehydrogenase: aroE (HVMH_0153).
5) Shikimate => Shikimate 3-phosphate. ATP + Shikimate <=> ADP + Shikimate 3-phosphate (R02412, EC 2.7.1.71). Catalysed by shikimate kinase: aroK (HVMH_2249).
6) Shikimate 3-phosphate => 5-O-(1-Carboxyvinyl)-3-phosphoshikimate. Phosphoenolpyruvate + Shikimate 3-phosphate <=> Orthophosphate + 5-O-(1-Carboxyvinyl)-3-phosphoshikimate (R03460, EC 2.5.1.19). Catalysed by 3-phosphoshikimate 1-carboxyvinyltransferase: HVMH_1205.
7) 5-O-(1-Carboxyvinyl)-3-phosphoshikimate => Chorismate. 5-O-(1-Carboxyvinyl)-3-phosphoshikimate <=> Chorismate + Orthophosphate (R01714, EC 4.2.3.5). Catalysed by chorismate synthase: aroC (HVMH_1687).

Reaction sequence 4 (genes listed for only part of it):
1) 5-Phospho-alpha-D-ribose 1-diphosphate => 1-(5-Phospho-D-ribosyl)-ATP. 1-(5-Phospho-D-ribosyl)-ATP + Diphosphate <=> ATP + 5-Phospho-alpha-D-ribose 1-diphosphate (R01071, EC 2.4.2.17). Catalysed by ATP phosphoribosyltransferase: hisG (HVMH_1406); ATP phosphoribosyltransferase regulatory subunit: hisZ (HVMH_1109).
2) 1-(5-Phospho-D-ribosyl)-ATP => Phosphoribosyl-AMP. 1-(5-Phospho-D-ribosyl)-ATP + H2O <=> Phosphoribosyl-AMP + Diphosphate (R04035, EC 3.6.1.31). Catalysed by phosphoribosyl-ATP pyrophosphohydrolase: hisE (HVMH_2112).
3) Phosphoribosyl-AMP => 5-(5-Phospho-D-ribosylaminoformimino)-1-(5-phosphoribosyl)-imidazole-4-carboxamide. Phosphoribosyl-AMP + H2O <=> 5-(5-Phospho-D-ribosylaminoformimino)-1-(5-phosphoribosyl)-imidazole-4-carboxamide (R04037, EC 3.5.4.19). Catalysed by phosphoribosyl-AMP cyclohydrolase: hisI (HVMH_0280).
4) 5-(5-Phospho-D-ribosylaminoformimino)-1-(5-phosphoribosyl)-imidazole-4-carboxamide <=> N-(5'-Phospho-D-1'-ribulosylformimino)-5-amino-1-(5''-phospho-D-ribosyl)-4-imidazolecarboxamide (R04640, EC 5.3.1.16). Catalysed by phosphoribosylformimino-5-aminoimidazole carboxamide ribotide isomerase: hisA (HVMH_2110).
5) N-(5'-Phospho-D-1'-ribulosylformimino)-5-amino-1-(5''-phospho-D-ribosyl)-4-imidazolecarboxamide => D-erythro-1-(Imidazol-4-yl)glycerol 3-phosphate. N-(5'-Phospho-D-1'-ribulosylformimino)-5-amino-1-(5''-phospho-D-ribosyl)-4-imidazolecarboxamide + L-Glutamine <=> D-erythro-1-(Imidazol-4-yl)glycerol 3-phosphate + 1-(5'-Phosphoribosyl)-5-amino-4-imidazolecarboxamide + L-Glutamate (R04558, EC 4.3.2.10). Catalysed by imidazole glycerol-phosphate synthase subunit HisF: hisF_1 (HVMH_1506), hisF_2 (HVMH_2111); imidazole glycerol-phosphate synthase subunit HisH: hisH1 (HVMH_1505), hisH (HVMH_2109).
6) D-erythro-1-(Imidazol-4-yl)glycerol 3-phosphate => 3-(Imidazol-4-yl)-2-oxopropyl phosphate. D-erythro-1-(Imidazol-4-yl)glycerol 3-phosphate <=> 3-(Imidazol-4-yl)-2-oxopropyl phosphate + H2O (R03457, EC 4.2.1.19). Catalysed by imidazoleglycerol-phosphate dehydratase: hisB (HVMH_2108).
7) 3-(Imidazol-4-yl)-2-oxopropyl phosphate => L-Histidinol phosphate. L-Histidinol phosphate + 2-Oxoglutarate <=> 3-(Imidazol-4-yl)-2-oxopropyl phosphate + L-Glutamate (R03243, EC 2.6.1.9). Catalysed by histidinol-phosphate aminotransferase: hisC (HVMH_0728), hisC2 (HVMH_1203).
8) L-Histidinol phosphate => L-Histidinol. Reaction R03013. No gene is listed for this step.
9) L-Histidinol => L-Histidinal. L-Histidinol + NAD+ <=> L-Histidinal + NADH + H+ (R03012, EC 1.1.1.23). Catalysed by histidinol dehydrogenase: hisD (HVMH_1405).
10) L-Histidinal => L-Histidine. L-Histidinal + H2O + NAD+ <=> L-Histidine + NADH + H+ (R01163, EC 1.1.1.23). Catalysed by histidinol dehydrogenase: hisD.

Reaction sequence 5:
1) Chorismate => Anthranilate. Chorismate + Ammonia <=> Anthranilate + Pyruvate + H2O (R00985, EC 4.1.3.27). Catalysed by anthranilate synthase component I: HVMH_0307; anthranilate synthase component II: trpG (HVMH_0308). Alternatively: Chorismate + L-Glutamine <=> Anthranilate + Pyruvate + L-Glutamate (R00986, EC 4.1.3.27). Catalysed by anthranilate synthase component I: HVMH_0307; anthranilate synthase component II: trpG.
2) Anthranilate => N-(5-Phospho-D-ribosyl)anthranilate. N-(5-Phospho-D-ribosyl)anthranilate + Diphosphate <=> Anthranilate + 5-Phospho-alpha-D-ribose 1-diphosphate (R01073, EC 2.4.2.18). Catalysed by anthranilate phosphoribosyltransferase: trpD (HVMH_0309).
3) N-(5-Phospho-D-ribosyl)anthranilate <=> 1-(2-Carboxyphenylamino)-1-deoxy-D-ribulose 5-phosphate (R03509, EC 5.3.1.24). Catalysed by phosphoribosylanthranilate isomerase: trpF (HVMH_1590).
4) 1-(2-Carboxyphenylamino)-1-deoxy-D-ribulose 5-phosphate => Indoleglycerol phosphate. 1-(2-Carboxyphenylamino)-1-deoxy-D-ribulose 5-phosphate <=> Indoleglycerol phosphate + CO2 + H2O (R03508, EC 4.1.1.48). Catalysed by indole-3-glycerol phosphate synthase: trpC (HVMH_0310).
5) Indoleglycerol phosphate => L-Tryptophan. L-Serine + Indoleglycerol phosphate <=> L-Tryptophan + D-Glyceraldehyde 3-phosphate + H2O (R02722, EC 4.2.1.20). Catalysed by tryptophan synthase alpha chain: trpA (HVMH_1588); tryptophan synthase beta chain: trpB_1 (HVMH_0311), trpB_2 (HVMH_1589).

Reaction sequence 6:
1) Glycerone phosphate <=> D-Glyceraldehyde 3-phosphate. D-Glyceraldehyde 3-phosphate <=> Glycerone phosphate (R01015, EC 5.3.1.1). Catalysed by triosephosphate isomerase (TIM): tpiA (HVMH_1577).
2) D-Glyceraldehyde 3-phosphate <=> 3-Phospho-D-glyceroyl phosphate. D-Glyceraldehyde 3-phosphate + Orthophosphate + NAD+ <=> 3-Phospho-D-glyceroyl phosphate + NADH + H+ (R01061, EC 1.2.1.12). Catalysed by glyceraldehyde 3-phosphate dehydrogenase (phosphorylating): gap (HVMH_0297).
3) 3-Phospho-D-glyceroyl phosphate <=> 3-Phospho-D-glycerate. ATP + 3-Phospho-D-glycerate <=> ADP + 3-Phospho-D-glyceroyl phosphate (R01512, EC 2.7.2.3). Catalysed by phosphoglycerate kinase: pgk (HVMH_0298).
4) 3-Phospho-D-glycerate <=> 2-Phospho-D-glycerate. 2-Phospho-D-glycerate <=> 3-Phospho-D-glycerate (R01518, EC 5.4.2.11, 5.4.2.12). Catalysed by 2,3-bisphosphoglycerate-dependent phosphoglycerate mutase: gpmA (HVMH_2146); 2,3-bisphosphoglycerate-independent phosphoglycerate mutase: gpmI (HVMH_2089).
5) 2-Phospho-D-glycerate <=> Phosphoenolpyruvate. 2-Phospho-D-glycerate <=> Phosphoenolpyruvate + H2O (R00658, EC 4.2.1.11). Catalysed by enolase 1/2/3: eno (HVMH_1263).
6) Phosphoenolpyruvate => Pyruvate. ATP + Pyruvate <=> ADP + Phosphoenolpyruvate (R00200, EC 2.7.1.40). Catalysed by pyruvate kinase: pykA (HVMH_0299).

Reaction sequence 7:
1) L-Aspartate => 4-Phospho-L-aspartate. Reaction R00480 (HVMH_0178, lysC), as in step 1 of reaction sequence 2.
2) 4-Phospho-L-aspartate => L-Aspartate 4-semialdehyde. Reaction R02291 (asd), as in step 2 of reaction sequence 2.
3) L-Aspartate 4-semialdehyde => L-Homoserine. L-Homoserine + NAD+ <=> L-Aspartate 4-semialdehyde + NADH + H+ (R01773, EC 1.1.1.3). Catalysed by homoserine dehydrogenase: hom (HVMH_1254). Alternatively: L-Homoserine + NADP+ <=> L-Aspartate 4-semialdehyde + NADPH + H+ (R01775, EC 1.1.1.3). Catalysed by homoserine dehydrogenase: hom.
4) L-Homoserine => O-Phospho-L-homoserine. ATP + L-Homoserine <=> ADP + O-Phospho-L-homoserine (R01771, EC 2.7.1.39). Catalysed by homoserine kinase type II: thrB (HVMH_0039).
5) O-Phospho-L-homoserine => L-Threonine. O-Phospho-L-homoserine + H2O <=> L-Threonine + Orthophosphate (R01466, EC 4.2.3.1). Catalysed by threonine synthase: thrC (HVMH_1252).

Reaction sequence 8:
1) L-Glutamate => N-Acetyl-L-glutamate. Acetyl-CoA + L-Glutamate <=> CoA + N-Acetyl-L-glutamate (R00259, EC 2.3.1.1). Catalysed by glutamate N-acetyltransferase / amino-acid N-acetyltransferase: argJ (HVMH_0727); amino-acid N-acetyltransferase: argA (HVMH_0736).
2) N-Acetyl-L-glutamate => N-Acetyl-L-glutamate 5-phosphate. ATP + N-Acetyl-L-glutamate <=> ADP + N-Acetyl-L-glutamate 5-phosphate (R02649, EC 2.7.2.8). Catalysed by acetylglutamate kinase: argB (HVMH_2019).
3) N-Acetyl-L-glutamate 5-phosphate => N-Acetyl-L-glutamate 5-semialdehyde. N-Acetyl-L-glutamate 5-semialdehyde + Orthophosphate + NADP+ <=> N-Acetyl-L-glutamate 5-phosphate + NADPH + H+ (R03443, EC 1.2.1.38). Catalysed by N-acetyl-gamma-glutamyl-phosphate reductase: argC (HVMH_0377).
4) N-Acetyl-L-glutamate 5-semialdehyde => N-Acetylornithine. N-Acetylornithine + 2-Oxoglutarate <=> N-Acetyl-L-glutamate 5-semialdehyde + L-Glutamate (R02283, EC 2.6.1.11). Catalysed by acetylornithine/N-succinyldiaminopimelate aminotransferase: argD.
5) N-Acetylornithine => L-Ornithine. N-Acetylornithine + L-Glutamate <=> L-Ornithine + N-Acetyl-L-glutamate (R02282, EC 2.3.1.35). Catalysed by glutamate N-acetyltransferase / amino-acid N-acetyltransferase: argJ.

Reaction sequence 9:
1) Oxaloacetate + Acetyl-CoA => Citrate. Citrate + CoA <=> Acetyl-CoA + H2O + Oxaloacetate (R00351, EC 2.3.3.1, 2.3.3.5). Catalysed by citrate synthase: HVMH_0379.
2) Citrate => Isocitrate. Citrate <=> cis-Aconitate + H2O (R01325, EC 4.2.1.3). Catalysed by aconitate hydratase 2 / 2-methylisocitrate dehydratase: acnB (HVMH_1149). Then: Isocitrate <=> cis-Aconitate + H2O (R01900, EC 4.2.1.3). Catalysed by aconitate hydratase 2 / 2-methylisocitrate dehydratase: acnB. Alternatively: Citrate <=> Isocitrate (R01324, EC 4.2.1.3). Catalysed by aconitate hydratase 2 / 2-methylisocitrate dehydratase: acnB.
3) Isocitrate => 2-Oxoglutarate. Isocitrate + NADP+ <=> Oxalosuccinate + NADPH + H+ (R01899, EC 1.1.1.42). Catalysed by isocitrate dehydrogenase: HVMH_1117. Then: Oxalosuccinate <=> 2-Oxoglutarate + CO2 (R00268, EC 1.1.1.42). Catalysed by isocitrate dehydrogenase: HVMH_1117. Alternatively: Isocitrate + NADP+ <=> 2-Oxoglutarate + CO2 + NADPH + H+ (R00267, EC 1.1.1.42). Catalysed by isocitrate dehydrogenase: HVMH_1117.

Reaction sequence 10:
1) L-Glutamate => L-Glutamyl 5-phosphate. ATP + L-Glutamate <=> ADP + L-Glutamyl 5-phosphate (R00239, EC 2.7.2.11). Catalysed by glutamate 5-kinase: proB (HVMH_0374).
2) L-Glutamyl 5-phosphate => L-Glutamate 5-semialdehyde. L-Glutamate 5-semialdehyde + Orthophosphate + NADP+ <=> L-Glutamyl 5-phosphate + NADPH + H+ (R03313, EC 1.2.1.41). Catalysed by glutamate-5-semialdehyde dehydrogenase: proA (HVMH_1907).
3) L-Glutamate 5-semialdehyde => (S)-1-Pyrroline-5-carboxylate. L-Glutamate 5-semialdehyde <=> (S)-1-Pyrroline-5-carboxylate + H2O (R03314). Non-enzymatic.
4) (S)-1-Pyrroline-5-carboxylate => L-Proline. L-Proline + NADP+ <=> (S)-1-Pyrroline-5-carboxylate + NADPH + H+ (R01251, EC 1.5.1.2). Catalysed by pyrroline-5-carboxylate reductase: proC (HVMH_0422).

Reaction sequence 11:
1) Carbamoyl phosphate + L-Ornithine => L-Citrulline. Carbamoyl phosphate + L-Ornithine <=> Orthophosphate + L-Citrulline (R01398, EC 2.1.3.3). Catalysed by ornithine carbamoyltransferase: argF (HVMH_0670).
2) L-Citrulline + L-Aspartate => N-(L-Arginino)succinate. ATP + L-Citrulline + L-Aspartate <=> AMP + Diphosphate + N-(L-Arginino)succinate (R01954, EC 6.3.4.5). Catalysed by argininosuccinate synthase: argG (HVMH_0966).
3) N-(L-Arginino)succinate => L-Arginine + Fumarate. N-(L-Arginino)succinate <=> Fumarate + L-Arginine (R01086, EC 4.3.2.1). Catalysed by argininosuccinate lyase: argH (HVMH_0106).

Reaction sequence 12 (genes listed for only part of it):
1) L-Aspartate => 4-Phospho-L-aspartate. Reaction R00480 (HVMH_0178, lysC), as in step 1 of reaction sequence 2.
2) 4-Phospho-L-aspartate => L-Aspartate 4-semialdehyde. Reaction R02291 (asd), as in step 2 of reaction sequence 2.
3) L-Aspartate 4-semialdehyde => L-Homoserine. Reaction R01773 (hom), as in step 3 of reaction sequence 7. Alternatively: Reaction R01775 (hom), as in step 3 of reaction sequence 7.
4) L-Homoserine => O-Succinyl-L-homoserine. Succinyl-CoA + L-Homoserine <=> CoA + O-Succinyl-L-homoserine (R01777, EC 2.3.1.46). Catalysed by homoserine O-acetyltransferase/O-succinyltransferase: metX (HVMH_0420).
5) O-Succinyl-L-homoserine => L-Cystathionine. Reaction R03260. No gene is listed for this step.
6) From the product of step 3: L-Homoserine => O-Phospho-L-homoserine. Reaction R01771 (thrB), as in step 4 of reaction sequence 7.
7) O-Phospho-L-homoserine => L-Cystathionine. Reaction R13363. No gene is listed for this step.
8) L-Cystathionine => L-Homocysteine. L-Cystathionine + H2O <=> L-Homocysteine + Ammonia + Pyruvate (R01286, EC 4.4.1.13). Catalysed by cysteine-S-conjugate beta-lyase: HVMH_1692.
9) L-Homocysteine => L-Methionine. 5-Methyltetrahydrofolate + L-Homocysteine <=> Tetrahydrofolate + L-Methionine (R00946, EC 2.1.1.13). Catalysed by 5-methyltetrahydrofolate--homocysteine methyltransferase: metH (HVMH_0226). Alternatively: 5-Methyltetrahydropteroyltri-L-glutamate + L-Homocysteine <=> Tetrahydropteroyltri-L-glutamate + L-Methionine (R04405, EC 2.1.1.14). Catalysed by 5-methyltetrahydropteroyltriglutamate--homocysteine methyltransferase: metE (HVMH_2147).

Reaction sequence 13 (genes listed for only part of it):
1) D-Fructose 6-phosphate + D-Glyceraldehyde 3-phosphate <=> D-Erythrose 4-phosphate + D-Xylulose 5-phosphate (R01067, EC 2.2.1.1). Catalysed by transketolase: tkt1 (HVMH_0296).
2) D-Erythrose 4-phosphate + D-Fructose 6-phosphate <=> Sedoheptulose 7-phosphate + D-Glyceraldehyde 3-phosphate. Reaction R08575. No gene is listed for this step.
3) Sedoheptulose 7-phosphate + D-Glyceraldehyde 3-phosphate <=> D-Ribose 5-phosphate + D-Xylulose 5-phosphate (R01641, EC 2.2.1.1). Catalysed by transketolase: tkt1.
4) D-Xylulose 5-phosphate <=> D-Ribulose 5-phosphate. D-Ribulose 5-phosphate <=> D-Xylulose 5-phosphate (R01529, EC 5.1.3.1). Catalysed by ribulose-phosphate 3-epimerase: rpe (HVMH_0305).
5) D-Ribulose 5-phosphate <=> D-Ribose 5-phosphate. D-Ribose 5-phosphate <=> D-Ribulose 5-phosphate (R01056, EC 5.3.1.6). Catalysed by ribose 5-phosphate isomerase A: rpiA (HVMH_1774).

Reaction sequence 14:
1) Chorismate <=> Prephenate (R01715, EC 5.4.99.5). Catalysed by chorismate mutase / prephenate dehydratase: HVMH_1202.
2) Prephenate => 3-(4-Hydroxyphenyl)pyruvate. Prephenate + NAD+ <=> 3-(4-Hydroxyphenyl)pyruvate + CO2 + NADH + H+ (R01728, EC 1.3.1.12). Catalysed by prephenate dehydrogenase: HVMH_1204.
3) 3-(4-Hydroxyphenyl)pyruvate => L-Tyrosine. L-Tyrosine + 2-Oxoglutarate <=> 3-(4-Hydroxyphenyl)pyruvate + L-Glutamate (R00734, EC 2.6.1.1, 2.6.1.9). Catalysed by aspartate aminotransferase: aspC (HVMH_0494); histidinol-phosphate aminotransferase: hisC, hisC2.

Reaction sequence 15 (genes listed for only part of it):
1) Pyruvate => (R)-2-Methylmalate. Reaction R07399. No gene is listed for this step.
2) (R)-2-Methylmalate => 2-Methylmaleate. (R)-2-Methylmalate <=> 2-Methylmaleate + H2O (R03896, EC 4.2.1.35). Catalysed by 3-isopropylmalate/(R)-2-methylmalate dehydratase large subunit: leuC (HVMH_1597); 3-isopropylmalate/(R)-2-methylmalate dehydratase small subunit: leuD (HVMH_1596).
3) 2-Methylmaleate => D-erythro-3-Methylmalate. 2-Methylmaleate + H2O <=> D-erythro-3-Methylmalate (R03898, EC 4.2.1.35). Catalysed by 3-isopropylmalate/(R)-2-methylmalate dehydratase large subunit: leuC; 3-isopropylmalate/(R)-2-methylmalate dehydratase small subunit: leuD.
4) D-erythro-3-Methylmalate => 2-Oxobutanoate. 2-Oxobutanoate + CO2 + NADH + H+ <=> D-erythro-3-Methylmalate + NAD+ (R00994, EC 1.1.1.85). Catalysed by 3-isopropylmalate dehydrogenase: leuB (HVMH_1595).

Reaction sequence 16 (genes listed for only part of it):
1) L-Methionine => S-Adenosyl-L-methionine. Orthophosphate + Diphosphate + S-Adenosyl-L-methionine <=> ATP + L-Methionine + H2O (R00177, EC 2.5.1.6). Catalysed by S-adenosylmethionine synthetase: metK (HVMH_0439).
2) S-Adenosyl-L-methionine => S-Adenosyl-L-homocysteine. Reaction R10404. No gene is listed for this step.
3) S-Adenosyl-L-homocysteine => S-Ribosyl-L-homocysteine. S-Adenosyl-L-homocysteine + H2O <=> S-Ribosyl-L-homocysteine + Adenine (R00194, EC 3.2.2.9). Catalysed by adenosylhomocysteine nucleosidase: mtnN (HVMH_0135).
4) S-Ribosyl-L-homocysteine => L-Homocysteine. S-Ribosyl-L-homocysteine <=> (S)-4,5-Dihydroxypentane-2,3-dione + L-Homocysteine (R01291, EC 4.4.1.21). Catalysed by S-ribosylhomocysteine lyase: luxS (HVMH_0136).
5) L-Homocysteine => L-Cystathionine. Reaction R10305. No gene is listed for this step.
6) L-Cystathionine => L-Cysteine. Reaction R01001. No gene is listed for this step.

Reaction sequence 17 (genes listed for only part of it):
1) 3-Phospho-D-glycerate <=> 3-Phosphonooxypyruvate. Reaction R01513. No gene is listed for this step.
2) 3-Phosphonooxypyruvate <=> O-Phospho-L-serine. O-Phospho-L-serine + 2-Oxoglutarate <=> 3-Phosphonooxypyruvate + L-Glutamate (R04173, EC 2.6.1.52). Catalysed by phosphoserine aminotransferase: serC_1 (HVMH_0648), serC_2 (HVMH_1201).
3) O-Phospho-L-serine => L-Serine. O-Phospho-L-serine + H2O <=> L-Serine + Orthophosphate (R00582, EC 3.1.3.3). Catalysed by phosphoserine phosphatase: HVMH_1836.

Reaction sequence 18 (genes listed for only part of it):
1) D-Ribulose 5-phosphate + Formaldehyde <=> D-arabino-Hex-3-ulose 6-phosphate. Reaction R05338. No gene is listed for this step.
2) D-arabino-Hex-3-ulose 6-phosphate <=> D-Fructose 6-phosphate. Reaction R05339. No gene is listed for this step.
3) D-Fructose 6-phosphate <=> D-Fructose 1,6-bisphosphate. ATP + D-Fructose 6-phosphate <=> ADP + D-Fructose 1,6-bisphosphate (R00756, EC 2.7.1.11). Catalysed by ATP-dependent phosphofructokinase / diphosphate-dependent phosphofructokinase: pfkA (HVMH_1781).
4) D-Fructose 1,6-bisphosphate <=> D-Glyceraldehyde 3-phosphate. D-Fructose 1,6-bisphosphate <=> Glycerone phosphate + D-Glyceraldehyde 3-phosphate (R01068, EC 4.1.2.13). Catalysed by fructose-bisphosphate aldolase, class II: fba (HVMH_0300).

Further reactions:
  L-Threonine => 2-Oxobutanoate. L-Threonine <=> 2-Oxobutanoate + Ammonia (R00996, EC 4.3.1.19). Catalysed by threonine dehydratase: ilvA1 (HVMH_1769).
  Prephenate => Phenylpyruvate. Prephenate <=> Phenylpyruvate + H2O + CO2 (R01373, EC 4.2.1.51). Catalysed by chorismate mutase / prephenate dehydratase: HVMH_1202.
  Phenylpyruvate => L-Phenylalanine. L-Phenylalanine + 2-Oxoglutarate <=> Phenylpyruvate + L-Glutamate (R00694, EC 2.6.1.1, 2.6.1.9). Catalysed by aspartate aminotransferase: aspC; histidinol-phosphate aminotransferase: hisC, hisC2.
  L-Arogenate => L-Phenylalanine. L-Arogenate <=> L-Phenylalanine + H2O + CO2 (R00691, EC 4.2.1.51). Catalysed by chorismate mutase / prephenate dehydratase: HVMH_1202.
  L-Serine => O-Acetyl-L-serine. L-Serine + Acetyl-CoA <=> O-Acetyl-L-serine + CoA (R00586, EC 2.3.1.30). Catalysed by serine O-acetyltransferase: cysE (HVMH_0755).
  D-Ribose 5-phosphate => 5-Phospho-alpha-D-ribose 1-diphosphate. ATP + D-Ribose 5-phosphate <=> AMP + 5-Phospho-alpha-D-ribose 1-diphosphate (R01049, EC 2.7.6.1). Catalysed by ribose-phosphate pyrophosphokinase: prs (HVMH_0405).
  L-Aspartate 4-semialdehyde => L-2,4-Diaminobutanoate. L-Glutamate + L-Aspartate 4-semialdehyde <=> 2-Oxoglutarate + L-2,4-Diaminobutanoate (R06977, EC 2.6.1.76). Catalysed by diaminobutyrate-2-oxoglutarate transaminase: ectB (HVMH_0176).
  3-Methyl-2-oxobutanoic acid => alpha-Isopropylmalate. alpha-Isopropylmalate + CoA <=> Acetyl-CoA + 3-Methyl-2-oxobutanoic acid + H2O (R01213, EC 2.3.3.13). Catalysed by 2-isopropylmalate synthase: leuA (HVMH_0750), leuA-2 (HVMH_2002).
  alpha-Isopropylmalate => (2R,3S)-3-Isopropylmalate. (2R,3S)-3-Isopropylmalate <=> alpha-Isopropylmalate (R10170, EC 4.2.1.33). Catalysed by 3-isopropylmalate/(R)-2-methylmalate dehydratase large subunit: leuC; 3-isopropylmalate/(R)-2-methylmalate dehydratase small subunit: leuD.
  (2R,3S)-3-Isopropylmalate => 4-Methyl-2-oxopentanoate. (2R,3S)-3-Isopropylmalate + NAD+ <=> 4-Methyl-2-oxopentanoate + CO2 + NADH + H+ (R10052, EC 1.1.1.85). Catalysed by 3-isopropylmalate dehydrogenase: leuB.
  L-Aspartate <=> Oxaloacetate. L-Aspartate + 2-Oxoglutarate <=> Oxaloacetate + L-Glutamate (R00355, EC 2.6.1.1). Catalysed by aspartate aminotransferase: aspC.
  L-Aspartate => L-Asparagine. ATP + L-Aspartate + L-Glutamine + H2O <=> AMP + Diphosphate + L-Asparagine + L-Glutamate (R00578, EC 6.3.5.4). Catalysed by asparagine synthase (glutamine-hydrolysing): HVMH_0733.
  L-Glutamate => L-Glutamine. ATP + L-Glutamate + Ammonia <=> ADP + Orthophosphate + L-Glutamine (R00253, EC 6.3.1.2). Catalysed by glutamine synthetase: HVMH_0660, HVMH_0675.
  L-Glutamine => L-Glutamate. 2 L-Glutamate + NADP+ <=> L-Glutamine + 2-Oxoglutarate + NADPH + H+ (R00114, EC 1.4.1.13). Catalysed by glutamate synthase (NADPH) large chain: gltB (HVMH_2090); glutamate synthase (NADPH) small chain: gltD (HVMH_2091).
  Glycine <=> L-Serine. 5,10-Methylenetetrahydrofolate + Glycine + H2O <=> Tetrahydrofolate + L-Serine (R00945, EC 2.1.2.1). Catalysed by glycine hydroxymethyltransferase: glyA (HVMH_1457).
  L-Serine => Pyruvate. L-Serine <=> Pyruvate + Ammonia (R00220, EC 4.3.1.19). Catalysed by threonine dehydratase: ilvA1.
  (S)-1-Pyrroline-5-carboxylate => L-Proline. L-Proline + NAD+ <=> (S)-1-Pyrroline-5-carboxylate + NADH + H+ (R01248, EC 1.5.1.2). Catalysed by pyrroline-5-carboxylate reductase: proC.
  O-Acetyl-L-serine => S-Sulfo-L-cysteine. O-Acetyl-L-serine + Thiosulfate <=> S-Sulfo-L-cysteine + Acetate (R03132, EC 2.5.1.144). Catalysed by S-sulfo-L-cysteine synthase (O-acetyl-L-serine-dependent): HVMH_1308.
  L-Histidinol => L-Histidine. L-Histidinol + 2 NAD+ + H2O <=> L-Histidine + 2 NADH + 2 H+ (R01158, EC 1.1.1.23). Catalysed by histidinol dehydrogenase: hisD.
  L-Leucine <=> 4-Methyl-2-oxopentanoate. L-Leucine + 2-Oxoglutarate <=> 4-Methyl-2-oxopentanoate + L-Glutamate (R01090, EC 2.6.1.42). Catalysed by branched-chain amino acid aminotransferase: ilvE_1, ilvE_2.

The pathway described above: Biosynthesis of amino acids - Hydrogenovibrio marinus
KEGG pathway hmar01230
Class: Pathway map

Modules complete in this genome:
  Valine/isoleucine biosynthesis, pyruvate => valine / 2-oxobutanoate => isoleucine (M00019)
  Shikimate pathway, phosphoenolpyruvate + erythrose-4P => chorismate (M00022)
  Tryptophan biosynthesis, chorismate => tryptophan (M00023)
  Histidine biosynthesis, PRPP => histidine (M00026)
  Ornithine biosynthesis, glutamate => ornithine (M00028)
  Ectoine biosynthesis, aspartate => ectoine (M00033)
  Citrate cycle, first carbon oxidation, oxaloacetate => 2-oxoglutarate (M00010)
  Glycolysis, core module involving three-carbon compounds (M00002)
  PRPP biosynthesis, ribose-5P => PRPP (M00005)
  Proline biosynthesis, glutamate => proline (M00015)
  Lysine biosynthesis, succinyl-DAP pathway, aspartate => lysine (M00016)
  Threonine biosynthesis, aspartate => homoserine => threonine (M00018)
  Isoleucine biosynthesis, threonine => 2-oxobutanoate => isoleucine (M00570)
  Leucine biosynthesis, 2-oxoisovalerate => 2-oxoisocaproate (M00432)
  Arginine biosynthesis, ornithine => arginine (M00844)
